Model Exported from COBRA Toolbox (emilpaulitz/PCM): MetaCyc:allantoin degradation to ureidoglycolate II (ammonia producing)
Organism: an organism or community that the file does not name
3 reactions and 5 genes.

1. (S)-allantoin amidohydrolase, EC 3.5.2.5
   H2O, water + (S)-Allantoin → Allantoate  (chloroplast)
   Genes: Potri.004G041800 or Potri.011G051100
   Note: Evidence and GPR from Uniprot or BRENDA

2. allantoate amidinohydrolase (decarboxylating), EC 3.5.3.9
   H2O, water + H+, proton + Allantoate → CO2, carbon dioxide + Ammonia + (S)-Ureidoglycine  (chloroplast)
   Genes: Potri.001G160100
   Note: Evidence and GPR from Uniprot or BRENDA

3. ureidoglycine aminohydrolase;, EC 3.5.3.26
   H2O, water + H+, proton + (S)-Ureidoglycine → Ammonia + (S)-Ureidoglycolate  (chloroplast)
   Genes: Potri.001G150800 or Potri.003G083600
   Note: Evidence and GPR from Uniprot or BRENDA

Genes: Potri.004G041800, Potri.011G051100, Potri.001G160100, Potri.001G150800, Potri.003G083600